Path2Models BMID000000142754: Glycine, serine and threonine metabolism
Organism: Mycobacterium sp. MOTT36Y
24 reactions and 34 genes.
The model assigns no subsystems; reactions are grouped by the KEGG pathway of their KEGG reaction, so a group may be only a fragment of its pathway. Arrows are two-way because the pipeline did not curate directions.

reaction | equation | compartment | EC | gene rule | PMID
MNXR1363_i: L-serine hydro-lyase (adding homocysteine; L-cystathionine-forming) | H2O + L-cystathionine dizwitterion <=> homocysteine zwitterion + L-serine | intracellular | 4.2.1.22 | W7S_05415 | -
MNXR949_i: Trimethylaminoacetate:L-homosysteine S-methyltransferase | homocysteine zwitterion + betaine <=> N,N-dimethylglycine zwitterion + L-methionine zwitterion | intracellular | 2.1.1.5 | W7S_05705 or W7S_07540 or W7S_11480 | -
MNXR4486_i: O-phospho-L-serine phosphohydrolase | H2O + O-phospho-L-serine <=> L-serine + phosphate | intracellular | 3.1.3.2, 3.1.3.26, 3.1.3.3, 3.1.3.8 | W7S_18695 | -
MNXR2619_i: 5,10-Methylenetetrahydrofolate:glycine hydroxymethyltransferase | (6R)-5,10-methylenetetrahydrofolate + H2O + glycine <=> L-serine + (6S)-5,6,7,8-tetrahydrofolate | intracellular | 2.1.2.1 | W7S_05480 or W7S_10595 | -
MNXR4812_i: L-serine ammonia-lyase | NH4(+) + pyruvate <=> L-serine | intracellular | 4.2.1.13, 4.3.1.15, 4.3.1.17, 4.3.1.19 | W7S_15180 | -
MNXR58187_i: CDP-diacylglycerol:L-serine 3-phosphatidyltransferase | H(+) + CMP + 3-sn-phosphatidyl-L-serine <=> a CDP-diacylglycerol + L-serine | intracellular | 2.7.8.8 | W7S_23180 | -
MNXR5139_i: L-serine hydro-lyase [adding 1-C-(indol-3-yl)glycerol 3-phosphate; L-tryptophan and glyceraldehyde-3-phosphate-forming] | H2O + D-glyceraldehyde 3-phosphate + L-tryptophan zwitterion <=> L-serine + (1S,2R)-1-C-(indol-3-yl)glycerol 3-phosphate(2-) | intracellular | 4.2.1.20 | W7S_14955 or W7S_14960 | -
MNXR35532_i: L-serine hydro-lyase (adding hydrogen sulfide, L-cysteine-forming) | H2O + L-cysteine zwitterion <=> H(+) + L-serine + hydrogen sulfide | intracellular | 4.2.1.22, 4.4.1.1 | W7S_05415 | -
MNXR5465_i: L-Serine:glyoxylate aminotransferase | L-serine + glyoxylate <=> glycine + 3-hydroxypyruvate | intracellular | 2.6.1.45 | W7S_05480 | -
MNXR55549_i: glycine:lipoylprotein oxidoreductase (decarboxylating and acceptor-aminomethylating) | CO(2) + S(8)-aminomethyldihydrolipoylprotein <=> glycine + lipoylprotein | intracellular | 1.4.4.2 | W7S_13180 | -
MNXR2572_i: dihydrolipoylprotein:NAD+ oxidoreductase | H(+) + NADH(2-) + lipoylprotein <=> dihydrolipoylprotein + NAD(+) | intracellular | 1.8.1.4 | W7S_03115 or W7S_20680 or W7S_23020 | -
MNXR55550_i: S-aminomethyldihydrolipoylprotein:(6S)-tetrahydrofolate aminomethyltransferase (ammonia-forming) | NH4(+) + dihydrolipoylprotein + (6R)-5,10-methylenetetrahydrofolate <=> (6S)-5,6,7,8-tetrahydrofolate + S(8)-aminomethyldihydrolipoylprotein | intracellular | 2.1.2.10 | W7S_10595 or W7S_05480 | -
MNXR4184_i: 3-Phospho-D-glycerate:NAD+ 2-oxidoreductase | H(+) + NADH(2-) + 3-phospho-hydroxypyruvate <=> 3-phospho-D-glycerate + NAD(+) | intracellular | 1.1.1.95 | W7S_09100 or W7S_15375 or W7S_18340 or W7S_21625 | -
MNXR4195_i: 2-Phospho-D-glycerate 2,3-phosphomutase | 3-phospho-D-glycerate <=> 2-phospho-D-glycerate | intracellular | 5.4.2.1, 5.4.2.4 | W7S_00960 or W7S_01345 or W7S_07700 or W7S_10335 or W7S_20045 or W7S_22895 | -
MNXR2756_i: ATP:(R)-glycerate 3-phosphotransferase | H(+) + 3-phospho-D-glycerate + ADP <=> D-glycerate + ATP | intracellular | 2.7.1.31 | W7S_10625 | -
MNXR3044_i: L-Homoserine:NAD+ oxidoreductase | H(+) + NADH(2-) + L-aspartate 4-semialdehyde <=> L-homoserine zwitterion + NAD(+) | intracellular | 1.1.1.3 | W7S_06555 | -
MNXR3047_i: ATP:L-homoserine O-phosphotransferase | H(+) + O-phosphonato-L-homoserine(2-) + ADP <=> ATP + L-homoserine zwitterion | intracellular | 2.7.1.39 | W7S_06565 | -
MNXR3045_i: L-homoserine:NADP+ oxidoreductase | H(+) + L-aspartate 4-semialdehyde + NADPH <=> L-homoserine zwitterion + NADP(+) | intracellular | 1.1.1.3 | W7S_06555 | -
MNXR832_i: L-Aspartate-4-semialdehyde:NADP+ oxidoreductase (phosphorylating) | H(+) + 4-phosphonato-L-aspartic acid(2-) + NADPH <=> L-aspartate 4-semialdehyde + NADP(+) + phosphate | intracellular | 1.2.1.11 | W7S_01705 | -
MNXR861_i: ATP:L-aspartate 4-phosphotransferase | ATP + L-aspartate(1-) <=> 4-phosphonato-L-aspartic acid(2-) + ADP | intracellular | 2.7.2.4 | W7S_01700 | -
MNXR32268_i: 3-Phosphoserine:2-oxoglutarate aminotransferase | 2-oxoglutarate + O-phospho-L-serine <=> 3-phospho-hydroxypyruvate + L-glutamate | intracellular | 2.6.1.52 | W7S_04350 | -
MNXR5058_i: L-threonine ammonia-lyase (2-oxobutanoate-forming) | NH4(+) + 2-oxobutanoate <=> L-threonine zwitterion | intracellular | 4.3.1.19 | W7S_15180 | -
MNXR5064_i: O-phospho-L-homoserine phosphate-lyase (adding water;L-threonine-forming) | O-phosphonato-L-homoserine(2-) + H2O <=> L-threonine zwitterion + phosphate | intracellular | 4.2.3.1, 4.2.99.2 | W7S_06560 | -
MNXR314_i: aminoacetone:oxygen oxidoreductase(deaminating) | NH4(+) + hydrogen peroxide + methylglyoxal <=> ammonioacetone + H2O + dioxygen | intracellular | 1.4.3.21, 1.4.3.4 | W7S_05680 or W7S_19535 | -

Genes: W7S_00960, W7S_01345, W7S_07700, W7S_10335, W7S_20045, W7S_22895, W7S_10625, W7S_09100, W7S_15375, W7S_18340, W7S_21625, W7S_05415, W7S_01700, W7S_04350, W7S_18695, W7S_05480, W7S_10595, W7S_15180, W7S_06560, W7S_01705, W7S_06565, W7S_13180, W7S_06555, W7S_05680, W7S_19535, W7S_03115, W7S_20680, W7S_23020, W7S_23180, W7S_14955, W7S_14960, W7S_05705, W7S_07540, W7S_11480